A KEGG organism pathway
Organism: Streptomyces sp. PBH53 (Prokaryotes > Bacteria > Actinomycetota > Streptomyces)
The steps and any description are KEGG's general ones. This genome's genes are matched to them by orthology.

## Interactions and regulation (reference wiring, genes placed by orthology)
  Orthophosphate is linked to QR97_15905 [senX3] (relation type not given).
  QR97_15905 [senX3] activates QR97_15900 [regX3] by phosphorylation.
  QR97_15900 [regX3] induces expression of QR97_27935 [pstS] and QR97_15905 [senX3].
  Potassium cation activates QR97_23615 [kdpD].
  QR97_23615 [kdpD] activates QR97_23610 [kdpE]/QR97_31195 [kdpE] by phosphorylation.
  QR97_23610 [kdpE]/QR97_31195 [kdpE] induces expression of QR97_31210 [kdpA], QR97_31205 [kdpB] and QR97_31200 [kdpC].
  QR97_04535 [desK]/QR97_17870 [desK]/QR97_38740 [desK] activates QR97_04530 [desR]/QR97_17875 [desR]/QR97_38745 [desR] by phosphorylation.
  QR97_23220 [mprB] activates QR97_18255 [mprA]/QR97_23215 [mprA] by phosphorylation.
  QR97_18255 [mprA]/QR97_23215 [mprA] induces expression of QR97_03820 [pepD]/QR97_18265 [pepD].
  CO is linked to QR97_12145 [devS] (relation type not given).
  QR97_12145 [devS] activates QR97_12155 [devR] by phosphorylation.
  Nitric oxide is linked to QR97_12145 [devS] (relation type not given).
  QR97_05470 [mtrB]/QR97_25525 [mtrB] activates QR97_25530 [mtrA] by phosphorylation.
  QR97_25530 [mtrA] induces expression of dnaA.
  QR97_09590 [glnD] activates QR97_07990 [glnB]/QR97_09585 [glnB].

## Genes
  QR97_12655: alkaline phosphatase [K01113; EC 3.1.3.1]
  QR97_19965: alkaline phosphatase [K01113; EC 3.1.3.1]
  QR97_26360: alkaline phosphatase [K01113; EC 3.1.3.1]
  QR97_15905: histidine kinase [K07768; EC 2.7.13.3]
  QR97_15900: XRE family transcriptional regulator [K07776]
  QR97_27935: phosphate-binding protein [K02040]
  QR97_09685: RNA polymerase sigma70 [K02405]
  QR97_23615: histidine kinase [K07646; EC 2.7.13.3]
  QR97_23610: Fis family transcriptional regulator [K07667]
  QR97_31195: Fis family transcriptional regulator [K07667]
  QR97_31210: potassium-transporting ATPase subunit A [K01546]
  QR97_31205: potassium transporter KtrB [K01547; EC 7.2.2.6]
  QR97_31200: potassium-transporting ATPase subunit C [K01548]
  QR97_26815: cytochrome B561 [K02259; EC 1.17.99.9]
  QR97_23220: histidine kinase [K07653; EC 2.7.13.3]
  QR97_18255: transcriptional regulator [K07669]
  QR97_23215: transcriptional regulator [K07669]
  QR97_03820: protease [K08372; EC 3.4.21.-]
  QR97_18265: protease [K08372; EC 3.4.21.-]
  QR97_05470: histidine kinase [K07654; EC 2.7.13.3]
  QR97_25525: histidine kinase [K07654; EC 2.7.13.3]
  QR97_25530: transcriptional regulator [K07670]
  dnaA (QR97_04270): (GenBank) chromosomal replication initiation protein [K02313]
  QR97_31640: dipeptidase [K08641; EC 3.4.13.22]
  QR97_03180: membrane protein [K18353]
  QR97_02035: lantibiotic dehydratase [K20483; EC 3.13.2.4]
  QR97_02040: lanthionine synthetase [K20484; EC 3.13.2.4]
  QR97_39630: subtilin biosynthesis protein spaC [K20484; EC 3.13.2.4]
  QR97_26525: citrate lyase subunit beta [K01644; EC 4.1.3.34]
  QR97_30520: citrate (pro-3S)-lyase [K01644; EC 4.1.3.34]
  QR97_01450: malate dehydrogenase [K00027; EC 1.1.1.38]
  QR97_15310: malate dehydrogenase [K00027; EC 1.1.1.38]
  QR97_17430: malate dehydrogenase [K00027; EC 1.1.1.38]
  QR97_14035: nitrate reductase [K00373]
  QR97_04535: histidine kinase [K07778; EC 2.7.13.3]
  QR97_17870: histidine kinase [K07778; EC 2.7.13.3]
  QR97_38740: hypothetical protein [K07778; EC 2.7.13.3]
  QR97_04530: MerR family transcriptional regulator [K07693]
  QR97_17875: LuxR family transcriptional regulator [K07693]
  QR97_38745: MerR family transcriptional regulator [K07693]
  QR97_12145: histidine kinase [K07682; EC 2.7.13.3]
  QR97_12155: LuxR family transcriptional regulator [K07695]
  QR97_17180: membrane protein [K02651]
  QR97_17135: pilus assembly protein CpaB [K02279]
  QR97_17140: septum formation initiator [K02282]
  QR97_17155: secretion protein [K02283; EC 7.4.2.8]
  QR97_12860: membrane protein [K12510]
  QR97_17160: membrane protein [K12510]
  QR97_12865: membrane protein [K12511]
  QR97_17165: membrane protein [K12511]
  QR97_09590: protein-PII uridylyltransferase [K00990; EC 2.7.7.59]
  QR97_07990: nitrogen regulatory protein P-II 1 [K04751]
  QR97_09585: nitrogen regulatory protein P-II 1 [K04751]
  QR97_02945: glutamine synthetase [K01915; EC 6.3.1.2]
  QR97_03010: glutamine synthetase [K01915; EC 6.3.1.2]
  QR97_03125: glutamine synthetase [K01915; EC 6.3.1.2]
  QR97_21510: glutamine synthetase [K01915; EC 6.3.1.2]
  QR97_06590: acetyl-CoA acetyltransferase [K00626; EC 2.3.1.9]
  QR97_08440: acetyl-CoA acetyltransferase [K00626; EC 2.3.1.9]
  QR97_18070: acetyl-CoA acetyltransferase [K00626; EC 2.3.1.9]
  QR97_19100: acetyl-CoA acetyltransferase [K00626; EC 2.3.1.9]
  QR97_28385: acetyl-CoA acetyltransferase [K00626; EC 2.3.1.9]
  QR97_08610: C4-dicarboxylate transporter [K11103]
  QR97_35955: hydrogenase expression protein HypE [K06282; EC 1.12.99.6]
  QR97_35960: hydrogenase [K06281; EC 1.12.99.6]
  QR97_16565: Crp/Fnr family transcriptional regulator [K10914]
  QR97_32825: hypothetical protein [K10914]
  QR97_28770: glutaminase [K01425; EC 3.5.1.2]
  QR97_03985: cytochrome BD ubiquinol oxidase subunit I [K00425; EC 7.1.1.7]
  QR97_03980: cytochrome C oxidase assembly protein [K00426; EC 7.1.1.7]
  QR97_04060: protein tyrosine phosphatase [K25307; EC 3.1.3.48]
  QR97_08250: protein tyrosine phosphatase [K25307; EC 3.1.3.48]
  QR97_18235: pectate lyase [K01051; EC 3.1.1.11]
  QR97_25110: pectin esterase [K01051; EC 3.1.1.11]
  QR97_13405: endoglucanase [K01179; EC 3.2.1.4]
  QR97_14570: glycosyl hydrolase family 5 [K01179; EC 3.2.1.4]
  QR97_19600: glycoside hydrolase [K01179; EC 3.2.1.4]
  QR97_19605: endoglucanase [K01179; EC 3.2.1.4]
  QR97_33925: glycoside hydrolase [K01179; EC 3.2.1.4]
  QR97_13990: cellulose 1,4-beta-cellobiosidase [K19668; EC 3.2.1.91]

This pathway is Two-component system - Streptomyces sp. PBH53.
KEGG pathway stpb02020
Class: Environmental Information Processing > Signal transduction
